Nitrogen metabolism in an organism or community that the file does not name
Subsystem of SRR9220019.asm1 (Gibbons-Lab/2021_microbiome_course_data), a genome-scale metabolic model of an organism or community that the file does not name. It holds 26 reactions and 34 genes.
The model file names no subsystems; reactions are grouped by the subsystem or pathway that their identifiers have in BiGG, VMH, KEGG or MetaCyc, so a group may be only a fragment of its pathway.

1. 4-(2-Aminoethyl)-1,2-benzenediol:oxygen oxidoreductase(deaminating)(flavin-containing) (42A12BOOXpp), EC 1.4.3.21, 1.4.3.4, 1.4.9.2, 1.4.99.4
   Dopamine + H2O + O2 → 3,4-Dihydroxyphenylacetaldehyde + Hydrogen peroxide + Ammonium  (periplasm)
   Rhea 27946, 27947; KEGG R04300; MetaNetX MNXR94989

2. Allantoinase (ALLTN), EC 3.5.2.5
   Allantoin + H2O → Allantoate + H+  (cytosol)
   Genes: k141_76_282 or k141_90_20
   Rhea 30819, 30820; MetaNetX MNXR95769

3. Allantoate amidinohydrolase (ALLTAMH2)
   Allantoate + H2O + 2 H+ → CO2 + Ammonium + S-ureidoglycine  (cytosol)
   Genes: k141_90_24

4. Ureidoglycine aminohydrolase (UGCIAMH)
   H2O + S-ureidoglycine → Ammonium + (-)-Ureidoglycolate  (cytosol)
   Genes: k141_90_23

5. Ureidoglycolate hydrolase (UGLYCH), EC 3.5.1.116, 3.5.3.19
   H2O + 2 H+ + (-)-Ureidoglycolate → CO2 + Glyoxylate + 2 Ammonium  (cytosol)
   Genes: k141_90_14
   Rhea 19809, 19810; KEGG R00469; MetaNetX MNXR105091

6. Carbamate kinase (CBMKr), EC 2.7.2.2
   ATP + CO2 + Ammonium ⇌ ADP + Carbamoyl phosphate + 2 H+  (cytosol)
   Genes: k141_100_39 or k141_76_281 or k141_90_29
   Rhea 10152, 10153; KEGG R00150; MetaNetX MNXR96482

7. Cyanate aminohydrolase (CYNTAH), EC 4.2.1.104
   Cyanate + 3 H+ + Bicarbonate → 2 CO2 + Ammonium  (cytosol)
   Genes: k141_100_56
   Rhea 11120, 11121; KEGG R10079; MetaNetX MNXR138188

8. Carboxylic acid dissociation (H2CO3D)
   CO2 + H2O ⇌ Carbonic acid  (cytosol)
   Genes: k141_100_55
   MetaNetX MNXR138493

9. NADH:flavorubredoxin oxidoreductase (NHFRBO), EC 1.7.1.14
   H+ + NADH + 2 Nitric oxide → H2O + Nitrous oxide + NAD+  (cytosol)
   Genes: k141_76_460 and k141_76_461
   Rhea 29607, 29608; KEGG R02492; MetaNetX MNXR101954

10. Nitrate reductase (Ubiquinol-8) (NO3R1bpp)
   Nitrate [periplasm] + Ubiquinol-8 [cytosol] → H2O [periplasm] + Nitrite [periplasm] + Ubiquinone-8 [cytosol]
   Genes: (k141_95_47 and k141_95_50 and k141_95_51) or (k141_95_47 and k141_95_48 and k141_95_49 and k141_95_50 and k141_95_51)
   Rhea 29123, 29124; MetaNetX MNXR101987

11. Nitrite Reductase (Ubiquinole-8, periplasm) (NTRIR3pp)
   2 H+ [periplasm] + Nitrite [periplasm] + 3 Ubiquinol-8 [cytosol] → 2 H2O [periplasm] + Ammonium [periplasm] + 3 Ubiquinone-8 [cytosol]
   Genes: (k141_48_65 and k141_48_67 and k141_48_68) or (k141_48_65 and k141_48_66 and k141_48_67 and k141_48_68)
   Rhea 29155, 29156; MetaNetX MNXR102064

12. Nitrite Reductase (Menaquinole-8, periplasm) (NTRIR4pp)
   2 H+ [periplasm] + 3 Menaquinol 8 [cytosol] + Nitrite [periplasm] → 2 H2O [periplasm] + 3 Menaquinone 8 [cytosol] + Ammonium [periplasm]
   Genes: (k141_48_65 and k141_48_67 and k141_48_68) or (k141_48_65 and k141_48_66 and k141_48_67 and k141_48_68)
   Rhea 29163, 29164; MetaNetX MNXR102065

13. Nitrate reductase (Menaquinol-8) (periplasm) (NO3R2bpp), EC 1.7.99.4
   Menaquinol 8 [cytosol] + Nitrate [periplasm] → H2O [periplasm] + Menaquinone 8 [cytosol] + Nitrite [periplasm]
   Genes: (k141_95_47 and k141_95_50 and k141_95_51) or (k141_95_46 and k141_95_47 and k141_95_50 and k141_95_51)
   MetaNetX MNXR101989

14. Nitric oxide dioxygenase (NODOx), EC 1.14.12.17
   NADH + 2 Nitric oxide + 2 O2 → H+ + NAD+ + 2 Nitrate  (cytosol)
   Genes: k141_29_328
   Rhea 19469, 19470; KEGG R05724; MetaNetX MNXR101996

15. Ferredoxin-nitrate reductase (NAR_syn), EC 1.7.7.2
   2 Reduced ferredoxin + 2 H+ + Nitrate → 2 Oxidized ferredoxin + H2O + Nitrite  (cytosol)
   Genes: k141_17_22
   KEGG R00791; MetaNetX MNXR101913

16. Nitrite Reductase (NADPH) (NTRIR2y), EC 1.7.1.4
   5 H+ + 3 NADPH + Nitrite → 2 H2O + 3 NADP+ + Ammonium  (cytosol)
   Genes: k141_23_168
   Rhea 24632, 24633; KEGG R00789; MetaNetX MNXR102063

17. Nitrite reductase (NADH) (NTRIRx)
   4 H+ + 3 NADH + Nitrite → H2O + 3 NAD+ + Ammonium hydroxide  (cytosol)
   Genes: k141_23_168
   MetaNetX MNXR102068

18. Nitrite reductase (NADPH) (NTRIRy), EC 1.7.1.4
   4 H+ + 3 NADPH + Nitrite → H2O + 3 NADP+ + Ammonium hydroxide  (cytosol)
   Genes: k141_23_168
   MetaNetX MNXR102069

19. Nitrate reductase (NADH) (NITR), EC 1.7.1.1, 1.7.1.2
   H+ + NADH + Nitrate → H2O + NAD+ + Nitrite  (cytosol)
   Genes: k141_37_382 or k141_76_405
   Rhea 17913, 17914; KEGG R00794; MetaNetX MNXR101964

20. Nitrate reductase (Cytochrome c) periplasmic (NO3R3pp)
   2 Ferrocytochrome C [cytosol] + 4 H+ [cytosol] + Nitrate [cytosol] → 2 Ferricytochrome c [cytosol] + H2O [cytosol] + 2 H+ [periplasm] + Nitrite [cytosol]
   Genes: (k141_27_62 and k141_27_63) or (k141_27_62 and k141_27_63 and k141_27_65)
   MetaNetX MNXR138656

21. Nitric oxide dioxygenase (NODOy), EC 1.14.12.17
   NADPH + 2 Nitric oxide + 2 O2 → H+ + NADP+ + 2 Nitrate  (cytosol)
   Genes: k141_29_328
   Rhea 19465, 19466; KEGG R05725; MetaNetX MNXR101997

22. Tyramine:oxygen oxidoreductase(deaminating)(flavin-containing) (periplasm) (TYROXDApp), EC 1.4.3.21, 1.4.3.22, 1.4.3.4, 1.4.9.2, 1.4.99.4
   H2O + O2 + Tyramine → 4-Hydroxyphenylacetaldehyde + Hydrogen peroxide + Ammonium  (periplasm)
   Rhea 30591, 30592; KEGG R02382; MetaNetX MNXR104996

23. Urea carboxylase (UREASE), EC 6.3.4.6
   ATP + Bicarbonate + Urea ⇌ ADP + Allophanate + H+ + Phosphate  (cytosol)
   Genes: k141_29_130
   Rhea 20896, 20897; KEGG R00774; MetaNetX MNXR105149

24. Allophanate hydrolase (ALPHNH), EC 3.5.1.54
   Allophanate + H2O + 3 H+ → 2 CO2 + 2 Ammonium  (cytosol)
   Genes: k141_29_129 or k141_29_130 or (k141_29_129 and k141_29_130)
   Rhea 19029, 19030; KEGG R00005; MetaNetX MNXR95786

25. Glutamate dehydrogenase (NAD) (GDH1), EC 1.4.1.2, 1.4.1.3, 1.4.1.4
   L-Glutamate + H2O + NAD+ ⇌ 2-Oxoglutarate + 2 H+ + NADH + Ammonia  (cytosol)
   Genes: k141_37_209
   Rhea 15133, 15134; KEGG R00243; MetaNetX MNXR100085

26. L-glutamate ferredoxin oxidoreductase (GLMS_syn), EC 1.4.7.1
   2-Oxoglutarate + 2 Reduced ferredoxin + L-Glutamine + 2 H+ → 2 Oxidized ferredoxin + 2 L-Glutamate  (cytosol)
   Genes: k141_112_56
   KEGG R00021; MetaNetX MNXR100245